iCN718 strain model 470.1738: Biosynthesis of steroids
Organism: Acinetobacter baumannii strain 470.1738
10 reactions and 7 genes.

1. 1-deoxy-D-xylulose 5-phosphate synthase (DXPS), EC 2.2.1.7
   Glyceraldehyde 3-phosphate + H+ + Pyruvate → CO2 + 1-deoxy-D-xylulose 5-phosphate  (cytosol)
   Genes: ABAYE0381

2. 1-deoxy-D-xylulose reductoisomerase (DXPRIi), EC 1.1.1.267
   1-deoxy-D-xylulose 5-phosphate + H+ + NADPH → 2-C-methyl-D-erythritol 4-phosphate + NADP+  (cytosol)
   Genes: ABAYE1581

3. 2-C-methyl-D-erythritol 4-phosphate cytidylyltransferase (MEPCT), EC 2.7.7.60
   2-C-methyl-D-erythritol 4-phosphate + CTP C9H12N3O14P3 + H+ → 4-(cytidine 5'-diphospho)-2-C-methyl-D-erythritol + Diphosphate  (cytosol)
   Genes: ABAYE1672

4. 2-C-methyl-D-erythritol 2,4-cyclodiphosphate synthase (MECDPS), EC 4.6.1.12
   2-phospho-4-(cytidine 5'-diphospho)-2-C-methyl-D-erythritol → 2-C-methyl-D-erythritol 2,4-cyclodiphosphate + CMP C9H12N3O8P  (cytosol)
   Genes: ABAYE1569

5. 2C-methyl-D-erythritol 2,4 cyclodiphosphate dehydratase (MECDPDH2)
   2-C-methyl-D-erythritol 2,4-cyclodiphosphate + NADH → 1-hydroxy-2-methyl-2-(E)-butenyl 4-diphosphate + H2O + NAD+  (cytosol)
   Genes: ABAYE3263

6. 1-hydroxy-2-methyl-2-(E)-butenyl 4-diphosphate reductase (ipdp) (IPDPS), EC 1.17.1.2
   1-hydroxy-2-methyl-2-(E)-butenyl 4-diphosphate + H+ + NADH → H2O + Isopentenyl diphosphate + NAD+  (cytosol)
   Genes: ABAYE0313

7. Dimethylallyltranstransferase (DMATT), EC 2.5.1.1
   Dimethylallyl diphosphate + Isopentenyl diphosphate → Geranyl diphosphate + Diphosphate  (cytosol)
   Genes: ABAYE0722

8. Geranyltranstransferase (GRTT), EC 2.5.1.10
   Geranyl diphosphate + Isopentenyl diphosphate → Farnesyl diphosphate + Diphosphate  (cytosol)
   Genes: ABAYE0722

9. Geranylgeranyltranstransferase (GGTT), EC 2.5.1.81
   Geranylgeranyl diphosphate C20H33O7P2 + Isopentenyl diphosphate → All trans Pentaprenyl diphosphate C25H41O7P2 + Diphosphate  (cytosol)

10. Trans-hexaprenyltranstransferase (HEXTT), EC 2.5.1.-
   All trans Hexaprenyl diphosphate C30H49O7P2 + Isopentenyl diphosphate → All-trans-Heptaprenyl diphosphate + Diphosphate  (cytosol)